# Cardiolipin Biosynthesis CL(18:0/16:0/18:0/16:0) (SMP0027932, PW028809)

Organism: Homo sapiens
Category: Metabolite Pathway / Metabolic

## Description
Cardiolipin (CL) is an important component of the inner mitochondrial membrane where it constitutes about 20% of the total lipid composition. It is essential for the optimal function of numerous enzymes that are involved in mitochondrial energy metabolism. (Wikipedia) Cardiolipin biosynthesis occurs mainly in the mitochondria, but there also exists an alternative synthesis route for CDP-diacylglycerol that takes place in the endoplasmic reticulum. This second route may supplement this pathway. All membrane-localized enzymes are coloured dark green in the image. First, dihydroxyacetone phosphate (or glycerone phosphate) from glycolysis is used by the cytosolic enzyme glycerol-3-phosphate dehydrogenase [NAD(+)] to synthesize sn-glycerol 3-phosphate. Second, the mitochondrial outer membrane enzyme glycerol-3-phosphate acyltransferase esterifies an acyl-group to the sn-1 position of sn-glycerol 3-phosphate to form 1-acyl-sn-glycerol 3-phosphate (lysophosphatidic acid or LPA). Third, the enzyme 1-acyl-sn-glycerol-3-phosphate acyltransferase converts LPA into phosphatidic acid (PA or 1,2-diacyl-sn-glycerol 3-phosphate) by esterifying an acyl-group to the sn-2 position of the glycerol backbone. PA is then transferred to the inner mitochondrial membrane to continue cardiolipin synthesis. Fourth, magnesium-dependent phosphatidate cytidylyltransferase catalyzes the conversion of PA into CDP-diacylglycerol. Fifth, CDP-diacylglycerol--glycerol-3-phosphate 3-phosphatidyltransferase synthesizes phosphatidylglycerophosphate (PGP). Sixth, phosphatidylglycerophosphatase and protein-tyrosine phosphatase dephosphorylates PGP to form phosphatidylglycerol (PG). Last, cardiolipin synthase catalyzes the synthesis of cardiolipin by transferring a phosphatidyl group from a second CDP-diacylglycerol to PG. It requires a divalent metal cation cofactor.

## Proteins
Phosphatidate cytidylyltransferase 2 (CDS2, O95674); Cardiolipin synthase (CRLS1, Q9UJA2); CDP-diacylglycerol--glycerol-3-phosphate 3-phosphatidyltransferase, mitochondrial (PGS1, Q32NB8); Glycerol-3-phosphate acyltransferase 1, mitochondrial (GPAM, Q9HCL2); Glycerol-3-phosphate dehydrogenase [NAD(+)], cytoplasmic (GPD1, P21695); Phosphatidylglycerophosphatase and protein-tyrosine phosphatase 1 (PTPMT1, Q8WUK0); 1-acyl-sn-glycerol-3-phosphate acyltransferase epsilon (AGPAT5, Q9NUQ2)

## Metabolites
CDP-DG(18:0/16:0); CL(18:0/16:0/18:0/16:0); Coenzyme A; Cytidine monophosphate; Cytidine triphosphate; Dihydroxyacetone phosphate; Glycerol 3-phosphate; Hydrogen Ion; LPA(18:0/0:0); NAD; NADH; PA(18:0/16:0); PG(18:0/16:0); PGP(18:0/16:0); Palmityl-CoA; Phosphate; Pyrophosphate; Stearoyl-CoA; Water

## Reactions
1. NADH + Dihydroxyacetone phosphate + Hydrogen Ion => NAD + Glycerol 3-phosphate; enzyme: Glycerol-3-phosphate dehydrogenase [NAD(+)], cytoplasmic (GPD1)
2. Stearoyl-CoA + Glycerol 3-phosphate => Coenzyme A + LPA(18:0/0:0); enzyme: Glycerol-3-phosphate acyltransferase 1, mitochondrial (GPAM)
3. LPA(18:0/0:0) + Palmityl-CoA => Coenzyme A + PA(18:0/16:0); enzyme: 1-acyl-sn-glycerol-3-phosphate acyltransferase epsilon (AGPAT5)
4. Cytidine triphosphate + PA(18:0/16:0) => Pyrophosphate + CDP-DG(18:0/16:0); enzyme: Phosphatidate cytidylyltransferase 2 (CDS2); EC 2.7.7.41
5. CDP-DG(18:0/16:0) + Glycerol 3-phosphate => Cytidine monophosphate + PGP(18:0/16:0); enzyme: CDP-diacylglycerol--glycerol-3-phosphate 3-phosphatidyltransferase, mitochondrial (PGS1); EC 2.7.8.5
6. Water + PGP(18:0/16:0) => PG(18:0/16:0) + Phosphate; enzyme: Phosphatidylglycerophosphatase and protein-tyrosine phosphatase 1 (PTPMT1)
7. PG(18:0/16:0) + CDP-DG(18:0/16:0) => Cytidine monophosphate + CL(18:0/16:0/18:0/16:0); enzyme: Cardiolipin synthase (CRLS1)

## Linked pathways
Glycolysis via Dihydroxyacetone phosphate

## References
PMID 16678169, PMID 21173190, PMID 22409430, PMID 18238778, PMID 16460752, PMID 24549054, PMID 7772607, PMID 14702039, PMID 17974005